tetracenomycin C biosynthesis in an organism or community that the file does not name
Subsystem of BF (cumbof/muODE), a genome-scale metabolic model of an organism or community that the file does not name. It holds 3 reactions and 7 genes.

- H+ + Malonyl-CoA -> CO2 + Acetyl-CoA in the cytosol. malonyl-CoA carboxy-lyase (acetyl-CoA-forming) (EC 4.1.1.9), encoded by CR626927_1_167 or CR626927_1_4193. KEGG R00233; MetaNetX MNXR101412.
- Methylmalonyl-CoA -> CO2 + Propionyl-CoA in the cytosol. Methylmalonyl-CoA carboxy-lyase (EC 4.1.1.9), encoded by ((CR626927_1_1526 or CR626927_1_3058 or CR626927_1_3276) and (CR626927_1_2751 or CR626927_1_3061)) or CR626927_1_167 or CR626927_1_4193. KEGG R05373; MetaNetX MNXR109524.
- H+ + L-methylmalonyl-CoA -> CO2 + Propionyl-CoA in the cytosol. methylmalonyl-CoA carboxy-lyase (EC 4.1.1.9), encoded by ((CR626927_1_1526 or CR626927_1_3058 or CR626927_1_3276) and (CR626927_1_2751 or CR626927_1_3061)) or CR626927_1_167 or CR626927_1_4193.

Genes: CR626927_1_167, CR626927_1_4193, CR626927_1_1526, CR626927_1_3058, CR626927_1_3276, CR626927_1_2751, CR626927_1_3061